# De Novo Triacylglycerol Biosynthesis TG(15:0/18:0/18:4(6Z,9Z,12Z,15Z)) (SMP0073577, PW074593)

Organism: Bos taurus
Category: Metabolic

## Description
A triglyceride (TG, triacylglycerol, TAG, or triacylglyceride) is an ester derived from glycerol and three fatty acids. Triglycerides are the main constituents of body fat in humans and other animals, as well as vegetable fat. They are also present in the blood to enable the bidirectional transference of adipose fat and blood glucose from the liver, and are a major component of human skin oils (Wikipedia). De novo biosynthesis of triglycerides is also known as the phosphatidic acid pathway, and it is mainly associated with the liver and adipose tissue. All membrane-localized enzymes are coloured dark green in the image. First, dihydroxyacetone phosphate (or glycerone phosphate) from glycolysis is used by the cytosolic enzyme glycerol-3-phosphate dehydrogenase [NAD(+)] to synthesize sn-glycerol 3-phosphate. Second, the mitochondrial outer membrane enzyme glycerol-3-phosphate acyltransferase esterifies an acyl-group to the sn-1 position of sn-glycerol 3-phosphate to form 1-acyl-sn-glycerol 3-phosphate (lysophosphatidic acid or LPA). The next three steps are localized to the endoplasmic reticulum membrane. The enzyme 1-acyl-sn-glycerol-3-phosphate acyltransferase converts LPA into phosphatidic acid (1,2-diacyl-sn-glycerol 3-phosphate) by esterifying an acyl-group to the sn-2 position of the glycerol backbone. Next, magnesium-dependent phosphatidate phosphatase catalyzes the conversion of phosphatidic acid into diacylglycerol. Last, the enzyme diacylglycerol O-acyltransferase synthesizes triacylglycerol from diacylglycerol and a fatty acyl-CoA.

## Reactions and transport
1. NADH + Dihydroxyacetone phosphate + Hydrogen Ion => NAD + Glycerol 3-phosphate; enzyme: Glycerol-3-phosphate dehydrogenase [NAD(+)], cytoplasmic (GPD1)
2. Pentadecanoyl-CoA + Glycerol 3-phosphate => Coenzyme A + LPA(15:0/0:0); enzyme: Dihydroxyacetone phosphate acyltransferase (GNPAT)
3. Transport: LPA(15:0/0:0) [Mitochondrial Outer Membrane] => LPA(15:0/0:0) [Endoplasmic Reticulum Membrane]
4. Stearoyl-CoA + LPA(15:0/0:0) => Coenzyme A + PA(15:0/18:0); enzyme: 1-acyl-sn-glycerol-3-phosphate acyltransferase alpha (AGPAT1)
5. PA(15:0/18:0) + Water => DG(15:0/18:0/0:0) + Phosphate; enzyme: Lipin 1 (LPIN1)
6. DG(15:0/18:0/0:0) + Stearidonoyl-CoA => Coenzyme A + TG(15:0/18:0/18:4(6Z,9Z,12Z,15Z)); enzyme: Diacylglycerol O-acyltransferase 1 (DGAT1)

## Linked pathways
Glycolysis via Dihydroxyacetone phosphate

## Proteins
Glycerol-3-phosphate dehydrogenase [NAD(+)], cytoplasmic (GPD1, Q5EA88); Dihydroxyacetone phosphate acyltransferase (GNPAT, A4IF87); Lipin 1 (LPIN1, E1BPE8); Diacylglycerol O-acyltransferase 1 (DGAT1, Q8MK44); 1-acyl-sn-glycerol-3-phosphate acyltransferase alpha (AGPAT1, Q95JH2)

## Metabolites
Coenzyme A; DG(15:0/18:0/0:0); Dihydroxyacetone phosphate; Glycerol 3-phosphate; Hydrogen Ion; LPA(15:0/0:0); NAD; NADH; PA(15:0/18:0); Pentadecanoyl-CoA; Phosphate; Stearidonoyl-CoA; Stearoyl-CoA; TG(15:0/18:0/18:4(6Z,9Z,12Z,15Z)); Water